One subsystem of Path2Models BMID000000140294, a genome-scale metabolic model of Rhodomicrobium vannielii (strain ATCC 17100 / ATH 3.1.1 / DSM 162 / LMG 4299): 28 reactions and 25 genes.
The model assigns no subsystems; reactions are grouped by the KEGG pathway of their KEGG reaction, so a group may be only a fragment of its pathway. Arrows are two-way because the pipeline did not curate directions.

1. dihydrofolate:NAD+ oxidoreductase, EC 1.5.1.3
   H(+) + NADH(2-) + folate <=> dihydrofolate(2-) + NAD(+)  (intracellular)
   Genes: Rvan_1009
   KEGG R02235

2. 5,6,7,8-tetrahydrofolate:NAD+ oxidoreductase, EC 1.5.1.3
   H(+) + NADH(2-) + dihydrofolate(2-) <=> (6S)-5,6,7,8-tetrahydrofolate + NAD(+)  (intracellular)
   Genes: Rvan_1009
   KEGG R00936

3. 5,6,7,8-tetrahydrofolate:NAD+ oxidoreductase, EC 1.5.1.3
   2 H(+) + 2 NADH(2-) + folate <=> (6S)-5,6,7,8-tetrahydrofolate + 2 NAD(+)  (intracellular)
   Genes: Rvan_1009
   KEGG R00937

4. 5,6,7,8-tetrahydrofolate:NADP+ oxidoreductase, EC 1.5.1.3
   H(+) + dihydrofolate(2-) + NADPH <=> NADP(+) + (6S)-5,6,7,8-tetrahydrofolate  (intracellular)
   Genes: Rvan_1009 or MetaCyc_GHZT_1022_MONOMER
   KEGG R00939

5. dihydrofolate:NADP+ oxidoreductase, EC 1.5.1.3
   H(+) + NADPH + folate <=> dihydrofolate(2-) + NADP(+)  (intracellular)
   Genes: Rvan_1009
   KEGG R02236

6. 7,8-dihydropteroate:L-glutamate ligase (ADP-forming), EC 6.3.2.12, 6.3.2.17
   H(+) + dihydrofolate(2-) + ADP + phosphate <=> ATP + L-glutamate + 7,8-dihydropteroate  (intracellular)
   Genes: Rvan_0904 or MetaCyc_GHZT_917_MONOMER
   KEGG R02237

7. 2-amino-4-hydroxy-6-hydroxymethyl-7,8-dihydropteridine-diphosphate:4-aminobenzoate 2-amino-4-hydroxydihydropteridine-6-methenyltransferase, EC 2.5.1.15
   2-Amino-4-hydroxy-6-hydroxymethyl-7,8-dihydropteridine diphosphate + 4-aminobenzoate <=> diphosphate(3-) + 7,8-dihydropteroate  (intracellular)
   Genes: Rvan_1203 or MetaCyc_GHZT_1219_MONOMER
   KEGG R03067

8. 2-amino-4-hydroxy-6-hydroxymethyl-7,8-dihydropteridine:4-aminobenzoate 2-amino-4-hydroxydihydropteridine-6-methenyltransferase, EC 2.5.1.15
   H2O + 7,8-dihydropteroate <=> 4-aminobenzoate + 2-amino-6-(hydroxymethyl)-7,8-dihydropteridin-4-ol  (intracellular)
   Genes: Rvan_1203
   KEGG R03066

9. ATP:2-amino-4-hydroxy-6-hydroxymethyl-7,8-dihydropteridine 6'-pyrophosphotransferase, EC 2.7.6.3
   H(+) + 2-Amino-4-hydroxy-6-hydroxymethyl-7,8-dihydropteridine diphosphate + AMP <=> ATP + 2-amino-6-(hydroxymethyl)-7,8-dihydropteridin-4-ol  (intracellular)
   Genes: Rvan_2205 or MetaCyc_GHZT_2241_MONOMER
   KEGG R03503

10. 2-amino-4-hydroxy-6-(D-erythro-1,2,3-trihydroxypropyl)-7,8-dihydropteridine glycolaldehyde-lyase, EC 4.1.2.25
   7,8-dihydroneopterin <=> glycolaldehyde + 2-amino-6-(hydroxymethyl)-7,8-dihydropteridin-4-ol  (intracellular)
   Genes: Rvan_0227 or MetaCyc_GHZT_229_MONOMER
   KEGG R03504

11. 4-amino-4-deoxychorismate pyruvate-lyase, EC 4.1.3.38
   H(+) + pyruvate + 4-aminobenzoate <=> 4-amino-4-deoxychorismate(1-)  (intracellular)
   Genes: Rvan_1685 or MetaCyc_GHZT_947_MONOMER
   KEGG R05553

12. chorismate:L-glutamine aminotransferase, EC 2.6.1.85
   chorismate(2-) + L-glutamine zwitterion <=> 4-amino-4-deoxychorismate(1-) + L-glutamate  (intracellular)
   Genes: Rvan_1685 or MetaCyc_GHZT_372_MONOMER or MetaCyc_GHZT_1403_MONOMER or MetaCyc_GHZT_3568_MONOMER
   KEGG R01716

13. Tetrahydrofolyl-[Glu](n):L-glutamate gamma-ligase (ADP-forming), EC 6.3.2.17
   Tetrahydrofolyl-[Glu](n) + ATP + L-glutamate <=> Tetrahydrofolyl-[Glu](n) + ADP + phosphate  (intracellular)
   Genes: Rvan_0904
   KEGG R04241

14. Tetrahydrofolate:L-glutamate gamma-ligase (ADP-forming), EC 6.3.2.17
   ATP + (6S)-5,6,7,8-tetrahydrofolate + L-glutamate <=> a tetrahydrofolate-glutamate + ADP + phosphate  (intracellular)
   Genes: Rvan_0904
   KEGG R00942

15. GTP 8,9-lyase (cyclic pyranopterin monophosphate-forming), EC 4.1.99.18
   H2O + GTP <=> diphosphate(3-) + cyclic pyranopterin monophosphate hydrate  (intracellular)
   Genes: Rvan_0372 or Rvan_3665
   KEGG R09394

16. R09395
   cyclic pyranopterin monophosphate hydrate + 2 a sulfur acceptor <=> Molybdopterin  (intracellular)
   Genes: Rvan_0097 or Rvan_0751
   KEGG R09395

17. R04638, EC 3.6.1.-, 3.6.1.n4
   H2O + 7,8-dihydroneopterin 3'-triphosphate(4-) <=> H(+) + diphosphate(3-) + 7,8-dihydroneopterin 3'-phosphate(2-)  (intracellular)
   KEGG R04638

18. R04621, EC 3.6.1.-
   phosphate + 7,8-dihydroneopterin <=> 7,8-dihydroneopterin 3'-phosphate(2-) + H2O  (intracellular)
   KEGG R04621

19. 5,6,7,8-tetrahydrofolate:NADP+ oxidoreductase, EC 1.5.1.3
   2 H(+) + 2 NADPH + folate <=> 2 NADP(+) + (6S)-5,6,7,8-tetrahydrofolate  (intracellular)
   Genes: Rvan_1009
   KEGG R00940

20. 7-aminomethyl-7-carbaguanine:NADP+ oxidoreductase, EC 1.7.1.13
   3 H(+) + 7-cyano-7-deazaguanine + 2 NADPH <=> 7-ammoniomethyl-7-deazaguanine + 2 NADP(+)  (intracellular)
   Genes: Rvan_2304 or MetaCyc_GHZT_2341_MONOMER
   KEGG R07605

21. GTP 8,9-hydrolase, EC 3.5.4.16
   H(+) + H2O + GTP <=> Formamidopyrimidine nucleoside triphosphate  (intracellular)
   Genes: Rvan_1038
   KEGG R00428

22. formamidopyrimidine nucleoside triphosphate amidohydrolase, EC 3.5.4.16
   H2O + Formamidopyrimidine nucleoside triphosphate <=> 2 H(+) + formate + triaminopyrimidine triphosphate  (intracellular)
   Genes: Rvan_1038
   KEGG R05046

23. 2,5-Diaminopyrimidine nucleoside triphosphate mutase, EC 3.5.4.16
   H(+) + triaminopyrimidine triphosphate <=> 2,5-Diamino-6-(5'-triphosphoryl-3',4'-trihydroxy-2'-oxopentyl)- amino-4-oxopyrimidine  (intracellular)
   Genes: Rvan_1038
   KEGG R05048

24. 2-Amino-4-hydroxy-6-(erythro-1,2,3-trihydroxypropyl) dihydropteridine triphosphate hydrolase, EC 3.5.4.16
   H(+) + H2O + 7,8-dihydroneopterin 3'-triphosphate(4-) <=> 2,5-Diamino-6-(5'-triphosphoryl-3',4'-trihydroxy-2'-oxopentyl)- amino-4-oxopyrimidine  (intracellular)
   Genes: Rvan_1038
   KEGG R04639

25. 7-carboxy-7-carbaguanine:ammonia ligase (ADP-forming), EC 6.3.4.20
   H(+) + H2O + 7-cyano-7-deazaguanine + ADP + phosphate <=> NH4(+) + ATP + 7-carboxy-7-deazaguanine  (intracellular)
   Genes: Rvan_1110
   KEGG R09978

26. 2-Amino-4-hydroxy-6-(erythro-1,2,3-trihydroxypropyl) dihydropteridine triphosphate phosphohydrolase (alkaline optimum), EC 3.1.3.1
   3 H2O + 7,8-dihydroneopterin 3'-triphosphate(4-) <=> 2 H(+) + 3 phosphate + 7,8-dihydroneopterin  (intracellular)
   Genes: Rvan_1563
   KEGG R04620

27. 2-amino-4-hydroxy-6-(erythro-1,2,3-trihydroxypropyl) dihydropteridine triphosphate lyase, EC 4.2.3.12
   H(+) + triphosphate(4-) + 6-pyruvoyl-5,6,7,8-tetrahydropterin <=> H(+) + 7,8-dihydroneopterin 3'-triphosphate(4-)  (intracellular)
   Genes: Rvan_0453
   KEGG R04286

28. 7,8-dihydroneopterin 3'-triphosphate acetaldehyde-lyase (6-carboxy-5,6,7,8-tetrahydropterin and triphosphate-forming), EC 4.1.2.50
   H(+) + H2O + 7,8-dihydroneopterin 3'-triphosphate(4-) <=> 2 H(+) + 6-carboxy-5,6,7,8-tetrahydropterin + triphosphate(4-) + acetaldehyde  (intracellular)
   Genes: Rvan_0453
   KEGG R09959

Subsystem: Folate biosynthesis